A KEGG organism pathway
Organism: Chlamydia trachomatis L2b/Ams2 (Prokaryotes > Bacteria > Chlamydiota > Chlamydia)
Derived from the reference map by orthology, which does not show that the pathway is active here.

Reaction sequence 1 (genes listed for only part of it):
Step 1: GTP => 2,5-Diamino-6-(5-phospho-D-ribosylamino)pyrimidin-4(3H)-one. GTP + 4 H2O <=> Formate + 2,5-Diamino-6-(5-phospho-D-ribosylamino)pyrimidin-4(3H)-one + 2 Orthophosphate (R00425, EC 3.5.4.25). Catalysed by 3,4-dihydroxy 2-butanone 4-phosphate synthase / GTP cyclohydrolase II: L2BAMS2_00771.
Step 2: 2,5-Diamino-6-(5-phospho-D-ribosylamino)pyrimidin-4(3H)-one => 5-Amino-6-(5'-phosphoribosylamino)uracil. 2,5-Diamino-6-(5-phospho-D-ribosylamino)pyrimidin-4(3H)-one + H2O <=> 5-Amino-6-(5'-phosphoribosylamino)uracil + Ammonia (R03459, EC 3.5.4.26). Catalysed by diaminohydroxyphosphoribosylaminopyrimidine deaminase / 5-amino-6-(5-phosphoribosylamino)uracil reductase: L2BAMS2_00770.
Step 3: 5-Amino-6-(5'-phosphoribosylamino)uracil => 5-Amino-6-(5'-phospho-D-ribitylamino)uracil. 5-Amino-6-(5'-phospho-D-ribitylamino)uracil + NADP+ <=> 5-Amino-6-(5'-phosphoribosylamino)uracil + NADPH + H+ (R03458, EC 1.1.1.193). Catalysed by diaminohydroxyphosphoribosylaminopyrimidine deaminase / 5-amino-6-(5-phosphoribosylamino)uracil reductase: L2BAMS2_00770.
Step 4: 5-Amino-6-(5'-phospho-D-ribitylamino)uracil => 5-Amino-6-(1-D-ribitylamino)uracil. Reaction R07280. No gene is listed for this step.
Step 5: New starting compound: D-Ribulose 5-phosphate => L-3,4-Dihydroxybutan-2-one 4-phosphate. D-Ribulose 5-phosphate <=> L-3,4-Dihydroxybutan-2-one 4-phosphate + Formate (R07281, EC 4.1.99.12). Catalysed by 3,4-dihydroxy 2-butanone 4-phosphate synthase / GTP cyclohydrolase II: L2BAMS2_00771.
Step 6: 5-Amino-6-(1-D-ribitylamino)uracil + L-3,4-Dihydroxybutan-2-one 4-phosphate => 6,7-Dimethyl-8-(D-ribityl)lumazine. 5-Amino-6-(1-D-ribitylamino)uracil + L-3,4-Dihydroxybutan-2-one 4-phosphate <=> 6,7-Dimethyl-8-(D-ribityl)lumazine + 2 H2O + Orthophosphate (R04457, EC 2.5.1.78). Catalysed by 6,7-dimethyl-8-ribityllumazine synthase: L2BAMS2_00772.
Step 7: 6,7-Dimethyl-8-(D-ribityl)lumazine => Riboflavin. 2 6,7-Dimethyl-8-(D-ribityl)lumazine <=> Riboflavin + 5-Amino-6-(1-D-ribitylamino)uracil (R00066, EC 2.5.1.9). Catalysed by riboflavin synthase: L2BAMS2_00419.
Step 8: Riboflavin => FMN. ATP + Riboflavin <=> ADP + FMN (R00549, EC 2.7.1.26). Catalysed by riboflavin kinase / FMN adenylyltransferase: L2BAMS2_00094.
Step 9: FMN => FAD. ATP + FMN <=> Diphosphate + FAD (R00161, EC 2.7.7.2). Catalysed by riboflavin kinase / FMN adenylyltransferase: L2BAMS2_00094.

Further reactions:
* Dimethylallyl phosphate + Reduced FMN => Prenylated FMNH2. Dimethylallyl phosphate + Reduced FMN <=> Prenylated FMNH2 + Orthophosphate (R11225, EC 2.5.1.129). Catalysed by flavin prenyltransferase: L2BAMS2_00223.

This pathway is Riboflavin metabolism - Chlamydia trachomatis L2b/Ams2.
KEGG pathway ctla00740
Class: Metabolism > Metabolism of cofactors and vitamins
